Saccharomyces cerevisiae--839.6428285154577-971.6627611556756 (SandraCastilloPriego/CarveFungi): Nicotinate and nicotinamide metabolism
Organism: Saccharomyces cerevisiae
14 reactions and 12 genes.
The model file names no subsystems; reactions are grouped by the subsystem or pathway that their identifiers have in BiGG, VMH, KEGG or MetaCyc, so a group may be only a fragment of its pathway.

reaction | equation | compartment | EC | gene rule | PMID
UF01116_C: N-Ribosylnicotinamide:orthophosphate ribosyltransferase (2.4.2.1) | phosphate + N-ribosylnicotinamide <=> H+ + nicotinamide + alpha-D-ribose 1-phosphate(2-) | cytosol | 2.4.2.1 | NP_013310.1 | -
UF01757_C: Nicotinamide amidohydrolase (3.5.1.19) | H2O + nicotinamide => ammonium + nicotinate | cytosol | 3.5.1.19 | NP_011478.3 | -
UF01118_C: Nicotinate D-ribonucleoside:orthophosphate ribosyltransferase (2.4.2.1) | H+ + nicotinate + alpha-D-ribose 1-phosphate(2-) <=> D-ribosylnicotinate + phosphate | cytosol | 2.4.2.1 | NP_013310.1 | -
UF01313_C: ATP:D-ribosylnicotinate 5-phosphotransferase (2.7.1.173) | ATP(4-) + D-ribosylnicotinate => ADP(3-) + H+ + nicotinate D-ribonucleotide(2-) | cytosol | 2.7.1.173 | NP_014270.1 | -
UF01128_C: Nicotinate-nucleotide:pyrophosphate phosphoribosyltransferase (carboxylating) | nicotinate D-ribonucleotide(2-) + diphosphate(3-) + CO2 <=> quinolinate(2-) + 5-O-phosphonato-alpha-D-ribofuranosyl diphosphate(5-) + 2 H+ | cytosol | 2.4.2.19 | NP_602317.3 | -
UF02377_C: 5-phospho-D-ribose 1-diphosphate:nicotinate ligase (ADP. diphosphate-forming) (6.3.4.21) | ATP(4-) + H2O + nicotinate + 5-O-phosphonato-alpha-D-ribofuranosyl diphosphate(5-) => ADP(3-) + nicotinate D-ribonucleotide(2-) + phosphate + diphosphate(3-) | cytosol | 6.3.4.21 | NP_014852.1 | -
UF01466_C: ATP:nicotinamide-nucleotide adenylyltransferase (2.7.7.1|2.7.7.18) | ATP(4-) + H+ + nicotinate D-ribonucleotide(2-) => deamido-NAD(2-) + diphosphate(3-) | cytosol | 2.7.7.1, 2.7.7.18 | NP_011524.1 or NP_013432.1 | -
UF02381_C: Deamido-NAD+:L-glutamine amido-ligase (AMP-forming) (6.3.5.1) | ATP(4-) + deamido-NAD(2-) + L-glutamine zwitterion + H2O => AMP(2-) + L-glutamate + H+ + NAD(1-) + diphosphate(3-) | cytosol | 6.3.5.1 | NP_011941.1 | -
UF01320_C: ATP:NAD+ 2'-phosphotransferase (2.7.1.23) | ATP(4-) + NAD(1-) => ADP(3-) + H+ + NADP(3-) | cytosol | 2.7.1.23 | NP_012583.1 or NP_010873.1 | -
UF01861_C: NAD+ phosphohydrolase (3.6.1.9|3.6.1.22) | H2O + NAD(1-) => AMP(2-) + 2 H+ + NMN(-) | cytosol | 3.6.1.9, 3.6.1.22 | NP_011448.3 | -
UF01465_C: ATP:nicotinamide-nucleotide adenylyltransferase (2.7.7.1|2.7.7.18) | ATP(4-) + H+ + NMN(-) => NAD(1-) + diphosphate(3-) | cytosol | 2.7.7.1, 2.7.7.18 | NP_011524.1 or NP_013432.1 | -
UF01744_C: nicotinate D-ribonucleoside ribohydrolase (3.2.2.3) | H2O + D-ribosylnicotinate <=> H+ + nicotinate + D-ribose | cytosol | 3.2.2.3 | NP_010688.4 | -
UF01319_C: ATP:N-ribosylnicotinamide 5'-phosphotransferase (2.7.1.22) | ATP(4-) + N-ribosylnicotinamide => ADP(3-) + H+ + NMN(-) | cytosol | 2.7.1.22 | NP_014270.1 | -
UF01465_N: ATP:nicotinamide-nucleotide adenylyltransferase (2.7.7.1|2.7.7.18) | ATP(4-) + H+ + NMN(-) => NAD(1-) + diphosphate(3-) | nucleus | 2.7.7.1, 2.7.7.18 | NP_011524.1 or NP_013432.1 | -